KBase model GCF_001729525.1: Vitamin B6 metabolism
Organism: Brevibacterium aurantiacum
7 reactions and 9 genes.
The model file names no subsystems; reactions are grouped by the subsystem or pathway that their identifiers have in BiGG, VMH, KEGG or MetaCyc, so a group may be only a fragment of its pathway.

- H2O + NAD + D-Erythrose4-phosphate -> NADH + 2 H+ + 4-Phosphoerythronate in the cytosol. D-erythrose 4-phosphate:NAD+ oxidoreductase (EC 1.2.1.72), encoded by BLSMQ_RS16970 and BLSMQ_RS10825.
- H2O + O2 + Pyridoxamine phosphate -> NH3 + Pyridoxal phosphate + H2O2 in the cytosol. Pyridoxamine-5'-phosphate:oxygen oxidoreductase (deaminating) (EC 1.4.3.5), encoded by BLSMQ_RS16110.
- NAD + 4-(Phosphonooxy)-threonine <-> NADH + H+ + 2-Amino-3-oxo-4-phosphonooxybutyrate in the cytosol. NAD-dependent threonine 4-phosphate dehydrogenase (EC 1.1.1.262), encoded by BLSMQ_RS06830 and BLSMQ_RS03630.
- H2O + 4-(Phosphonooxy)-threonine -> Phosphate + 4-Hydroxy-L-threonine in the cytosol. O-Phospho-4-hydroxy-L-threonine phospho-lyase (adding water) (EC 4.2.3.1), encoded by BLSMQ_RS08715.
- L-Glutamine + Glyceraldehyde3-phosphate + D-Ribulose5-phosphate -> 3 H2O + Phosphate + Pyridoxal phosphate + L-Glutamate + H+ in the cytosol. Pyridoxal 5-phosphate synthase, encoded by BLSMQ_RS08205 or BLSMQ_RS08210.
- 2-Oxoglutarate + 4-(Phosphonooxy)-threonine <-> L-Glutamate + 2-Oxo-3-hydroxy-4-phosphobutanoate in the cytosol. O-Phospho-4-hydroxy-L-threonine:2-oxoglutarate aminotransferase (EC 2.6.1.52), encoded by BLSMQ_RS16115.
- O2 + Pyridoxine phosphate -> Pyridoxal phosphate + H2O2 in the cytosol. Pyridoxine 5-phosphate:oxygen oxidoreductase (deaminating) (EC 1.4.3.5), encoded by BLSMQ_RS16110.